One subsystem of Fischerella-sp-NIES-3754 (paromita98/RECONSTRUCTION-OF-GENOME-SCALE-METABOLIC-MODEL), a genome-scale metabolic model of an organism or community that the file does not name: 3 reactions and 1 gene.

reaction | equation | compartment | EC | gene rule | PMID
N-[(R)-4'-Phosphopantothenoyl]-L-cysteine carboxy-lyase | H+ + (R)-4'-Phosphopantothenoyl-L-cysteine -> CO2 + Phosphopantetheine | cytosol | 4.1.1.36 | NZ_AP017305_1_5165569_5164385 | -
ATP:pantetheine-4'-phosphate adenylyltransferase | ATP + Phosphopantetheine <-> PPi + Dephospho-CoA | cytosol | 2.7.7.3 | - | -
ATP:dephospho-CoA 3'-phosphotransferase | ATP + Dephospho-CoA -> H+ + ADP + CoA | cytosol | 2.7.1.24 | - | -

Subsystem: coenzyme A biosynthesis II (eukaryotic)